One subsystem of m9-EX_glc_e7.44-EX_h2o2_e0.5-oxidative_stress_60minContext_Model (extrevaro/e-merlin), a genome-scale metabolic model of Pseudomonas putida KT2440: 83 reactions and 49 genes.
The model file names no subsystems; reactions are grouped by the subsystem or pathway that their identifiers have in BiGG, VMH, KEGG or MetaCyc, so a group may be only a fragment of its pathway.

- AMP C10H12N5O7P + H2O → Adenine + Alpha-D-Ribose 5-phosphate in the cytosol. AMP nucleosidase (EC 3.2.2.4), encoded by PP_4779.
- Adenine + H+ + H2O → Hypoxanthine + Ammonium in the cytosol. Adenine deaminase (EC 3.5.4.2), encoded by PP_0591.
- H2O + Hypoxanthine + Nicotinamide adenine dinucleotide → H+ + Nicotinamide adenine dinucleotide - reduced + Xanthine in the cytosol. Hypoxanthine dehydrogenase (EC 1.17.1.4), encoded by PP_4278 and PP_4279.
- H2O + Nicotinamide adenine dinucleotide + Xanthine → H+ + Nicotinamide adenine dinucleotide - reduced + Urate C5H4N4O3 in the cytosol. Xanthine dehydrogenase (EC 1.17.1.4), encoded by PP_4278 and PP_4279.
- 5-Phospho-alpha-D-ribose 1-diphosphate + Xanthine → Diphosphate + Xanthosine 5'-phosphate in the cytosol. Xanthine phosphoribosyltransferase (EC 2.4.2.22, 2.4.2.8), encoded by PP_0747 or PP_5256.
- H2O + Xanthosine 5'-phosphate → Phosphate + Xanthosine in the cytosol. 5'-nucleotidase (XMP) (EC 3.1.3.5), encoded by PP_1620.
- H2O + Xanthosine → D-Ribose + Xanthine in the cytosol. Xanthosine hydrolase (EC 3.2.2.1), encoded by PP_2460.
- Adenine + 5-Phospho-alpha-D-ribose 1-diphosphate → AMP C10H12N5O7P + Diphosphate in the cytosol. Adenine phosphoribosyltransferase (EC 2.4.2.7, 2.4.2.8), encoded by PP_4266.
- 2 ATP C10H12N5O13P3 + H+ → P1,P4-Bis(5'-adenosyl) tetraphosphate + Diphosphate in the cytosol. Ap4A synthetase (EC 2.7.7), encoded by PP_1496 or PP_3279.
- P1,P4-Bis(5'-adenosyl) tetraphosphate + H2O → 2 ADP C10H12N5O10P2 + 2 H+ in the cytosol. Ap4A hydrolase (EC 3.6.1.41), encoded by PP_0399.
- Cytosine + H+ + H2O → Ammonium + Uracil in the cytosol. Cytosine deaminase (EC 3.5.4.1), encoded by PP_3189.
- Phosphate + Uridine ⇌ Alpha-D-Ribose 1-phosphate + Uracil in the cytosol. Pyrimidine-nucleoside phosphorylase (uracil) (EC 2.4.2.2, 2.4.2.3), no gene assigned.
- 5-Phospho-alpha-D-ribose 1-diphosphate + Uracil → Diphosphate + UMP C9H11N2O9P in the cytosol. Uracil phosphoribosyltransferase (EC 2.4.2.9), encoded by PP_0746 or PP_4997.
- H2O + UMP C9H11N2O9P → Phosphate + Uridine in the cytosol. 5'-nucleotidase (UMP) (EC 3.1.3.5), encoded by PP_1620.
- ATP C10H12N5O13P3 + UMP C9H11N2O9P ⇌ ADP C10H12N5O10P2 + UDP C9H11N2O12P2 in the cytosol. UMP kinase (EC 2.7.4.14, 2.7.4.22, 2.7.4.4), encoded by PP_1593 or PP_1771.
- ATP C10H12N5O13P3 + UDP C9H11N2O12P2 ⇌ ADP C10H12N5O10P2 + UTP C9H11N2O15P3 in the cytosol. Nucleoside-diphosphate kinase (ATP:UDP) (EC 2.7.4.6), encoded by PP_0849 or PP_1506.
- H2O + UTP C9H11N2O15P3 → H+ + Diphosphate + UMP C9H11N2O9P in the cytosol. Nucleoside triphosphate pyrophosphorylase (utp) (EC 3.6.1.8, 3.6.1.9), encoded by PP_0936 or PP_1657.
- UDP C9H11N2O12P2 + Reduced thioredoxin → DUDP C9H11N2O11P2 + H2O + Oxidized thioredoxin in the cytosol. Ribonucleoside-diphosphate reductase (UDP) (EC 1.17.4.1), encoded by (PP_0510 and PP_1177 and PP_1179) or (PP_1177 and PP_1179 and PP_5069) or (PP_1177 and PP_1179 and PP_5215).
- ATP C10H12N5O13P3 + DUDP C9H11N2O11P2 ⇌ ADP C10H12N5O10P2 + DUTP C9H11N2O14P3 in the cytosol. Nucleoside-diphosphate kinase (ATP:dUDP) (EC 2.7.4.6), encoded by PP_0849 or PP_1506.
- ATP C10H12N5O13P3 + DUMP C9H11N2O8P ⇌ ADP C10H12N5O10P2 + DUDP C9H11N2O11P2 in the cytosol. Uridylate kinase (dUMP) (EC 2.7.4.13, 2.7.4.4, 2.7.4.9), encoded by PP_1593.
- GTP C10H12N5O14P3 → 3',5'-Cyclic GMP + Diphosphate in the cytosol. Guanylate cyclase (EC 4.6.1.1, 4.6.1.2), encoded by PP_0129 or PP_0165 or PP_1494 or PP_3581 or PP_4405 or PP_4670.
- 3',5'-Cyclic GMP + H2O → H+ + GMP C10H12N5O8P in the cytosol. 3',5'-cyclic-nucleotide phosphodiesterase (EC 3.1.4.17, 3.1.4.35), encoded by PP_0914 or PP_1144 or PP_1761 or PP_3435.
- ATP C10H12N5O13P3 + GMP C10H12N5O8P ⇌ ADP C10H12N5O10P2 + GDP C10H12N5O11P2 in the cytosol. Guanylate kinase (GMP:ATP) (EC 2.7.4.8), encoded by PP_5296.
- GMP C10H12N5O8P + H2O → Guanosine + Phosphate in the cytosol. 5'-nucleotidase (GMP) (EC 3.1.3.5), encoded by PP_1620.
- H+ + Guanine + H2O → Ammonium + Xanthine in the cytosol. Guanine deaminase (EC 3.5.4.3), encoded by PP_4281.
- ATP C10H12N5O13P3 + GDP C10H12N5O11P2 ⇌ ADP C10H12N5O10P2 + GTP C10H12N5O14P3 in the cytosol. Nucleoside-diphosphate kinase (ATP:GDP) (EC 2.7.4.6), encoded by PP_0849 or PP_1506.
- ATP C10H12N5O13P3 + H+ + Nicotinate D-ribonucleotide ⇌ Deamino-NAD+ + Diphosphate in the cytosol. Nicotinate-nucleotide adenylyltransferase (EC 2.7.7.1, 2.7.7.18), encoded by PP_4810.
- DUMP C9H11N2O8P + H2O → Deoxyuridine + Phosphate in the cytosol. 5'-nucleotidase (dUMP) (EC 3.1.3.5, 3.1.3.89), encoded by PP_1620.
- H2O + Xanthosine 5'-phosphate → Phosphate + Xanthosine in the periplasm. 5'-nucleotidase (XMP) (EC 3.1.3.5), encoded by PP_1414.
- IMP C10H11N4O8P + H2O → Inosine + Phosphate in the cytosol. 5'-nucleotidase (IMP) (EC 3.1.3.5, 3.1.3.99), encoded by PP_1620.
- Inosine + H2O → Hypoxanthine + D-Ribose in the cytosol. Inosine hydrolase (EC 3.2.2.1, 3.2.2.2, 3.2.2.8), encoded by PP_2460.
- IMP C10H11N4O8P + H2O → Inosine + Phosphate in the periplasm. 5'-nucleotidase (IMP) (EC 3.1.3.5, 3.1.3.99), encoded by PP_1414.
- DIMP C10H12N4O7P + H2O → Deoxyinosine + Phosphate in the cytosol. 5'-nucleotidase (dIMP), encoded by PP_1620.
- DIMP C10H12N4O7P + H2O → Deoxyinosine + Phosphate in the periplasm. 5'-nucleotidase (dIMP) (periplasm), encoded by PP_1414.
- DUMP C9H11N2O8P + H2O → Deoxyuridine + Phosphate in the periplasm. 5'-nucleotidase (dUMP) (EC 3.1.3.5, 3.1.3.89), encoded by PP_1414.
- H2O + UMP C9H11N2O9P → Phosphate + Uridine in the periplasm. 5'-nucleotidase (UMP) (EC 3.1.3.5), encoded by PP_1414.
- DCMP C9H12N3O7P + H2O → Deoxycytidine + Phosphate in the periplasm. 5'-nucleotidase (dCMP) (EC 3.1.3.5, 3.1.3.89), encoded by PP_1414.
- CMP C9H12N3O8P + H2O → Cytidine + Phosphate in the periplasm. 5'-nucleotidase (CMP) (EC 3.1.3.5, 3.1.3.91), encoded by PP_1414.
- DTMP C10H13N2O8P + H2O → Phosphate + Thymidine C10H14N2O5 in the periplasm. 5'-nucleotidase (dTMP) (EC 3.1.3.35, 3.1.3.5, 3.1.3.89), encoded by PP_1414.
- DAMP C10H12N5O6P + H2O → Deoxyadenosine + Phosphate in the periplasm. 5'-nucleotidase (dAMP) (EC 3.1.3.5, 3.1.3.89), encoded by PP_1414.
- AMP C10H12N5O7P + H2O → Adenosine + Phosphate in the cytosol. 5'-nucleotidase (AMP) (EC 3.1.3.5), encoded by PP_1620.
- Adenosine + H+ + H2O → Inosine + Ammonium in the cytosol. Adenosine deaminase (EC 3.5.4.4), encoded by PP_0591.
- Adenosine + ATP C10H12N5O13P3 → ADP C10H12N5O10P2 + AMP C10H12N5O7P + H+ in the cytosol. Adenosine kinase (EC 2.7.1.20, 2.7.1.74), encoded by PP_1506.
- AMP C10H12N5O7P + H2O → Adenosine + Phosphate in the periplasm. 5'-nucleotidase (AMP) (EC 3.1.3.5), encoded by PP_1414.
- DGMP C10H12N5O7P + H2O → Deoxyguanosine + Phosphate in the periplasm. 5'-nucleotidase (dGMP) (EC 3.1.3.5, 3.1.3.89), encoded by PP_1414.
- GMP C10H12N5O8P + H2O → Guanosine + Phosphate in the periplasm. 5'-nucleotidase (GMP) (EC 3.1.3.5), encoded by PP_1414.
- ITP C10H11N4O14P3 + H2O → H+ + IDP C10H11N4O11P2 + Phosphate in the cytosol. Nucleoside-triphosphatase (ITP) (EC 3.6.1, 3.6.1.5), encoded by PP_4903.
- AMP C10H12N5O7P + ITP C10H11N4O14P3 ⇌ ADP C10H12N5O10P2 + IDP C10H11N4O11P2 in the cytosol. Adentylate kinase (ITP), encoded by PP_1506.
- GTP C10H12N5O14P3 + H2O → GDP C10H12N5O11P2 + H+ + Phosphate in the cytosol. Nucleoside-triphosphatase (GTP) (EC 3.6.1.15, 3.6.1.5, 3.6.5.1), encoded by PP_4639 or PP_4893 or PP_4903.
- GTP C10H12N5O14P3 + H2O → H+ + GMP C10H12N5O8P + Diphosphate in the cytosol. Nucleoside triphosphate pyrophosphorylase (gtp) (EC 3.6.1.-, 3.6.1.8, 3.6.1.9), encoded by PP_1657.
- ATP C10H12N5O13P3 + H2O → AMP C10H12N5O7P + H+ + Diphosphate in the cytosol. Nucleoside triphosphate pyrophosphorylase (atp) (EC 3.6.1.8, 3.6.1.9), encoded by PP_1657.
- GTP C10H12N5O14P3 + H2O → Guanosine + Inorganic triphosphate in the cytosol. Nucleoside triphosphate tripolyhydrolase, encoded by PP_2102.
- ADP C10H12N5O10P2 + Reduced thioredoxin → DADP C10H12N5O9P2 + H2O + Oxidized thioredoxin in the cytosol. Ribonucleoside-diphosphate reductase (ADP) (EC 1.17.4.1), encoded by (PP_0510 and PP_1177 and PP_1179) or (PP_1177 and PP_1179 and PP_5069) or (PP_1177 and PP_1179 and PP_5215).
- ATP C10H12N5O13P3 + DADP C10H12N5O9P2 ⇌ ADP C10H12N5O10P2 + DATP C10H12N5O12P3 in the cytosol. Nucleoside-diphosphate kinase (ATP:dADP) (EC 2.7.4.6), encoded by PP_0849 or PP_1506.
- DATP C10H12N5O12P3 + H2O → DAMP C10H12N5O6P + H+ + Diphosphate in the cytosol. Nucleoside triphosphate pyrophosphorylase (datp) (EC 3.6.1.19, 3.6.1.9), encoded by PP_1657.
- DAMP C10H12N5O6P + H2O → Deoxyadenosine + Phosphate in the cytosol. 5'-nucleotidase (dAMP) (EC 3.1.3.5, 3.1.3.89), encoded by PP_1620.
- Deoxyadenosine + H+ + H2O → Deoxyinosine + Ammonium in the cytosol. Deoxyadenosine deaminase (EC 3.5.4.4), encoded by PP_0591.
- ATP C10H12N5O13P3 + DAMP C10H12N5O6P ⇌ ADP C10H12N5O10P2 + DADP C10H12N5O9P2 in the cytosol. Deoxyadenylate kinase (EC 2.7.4.11, 2.7.4.13, 2.7.4.3), encoded by PP_1506.
- GDP C10H12N5O11P2 + Reduced thioredoxin → DGDP C10H12N5O10P2 + H2O + Oxidized thioredoxin in the cytosol. Ribonucleoside-diphosphate reductase (GDP) (EC 1.17.4.1), encoded by (PP_0510 and PP_1177 and PP_1179) or (PP_1177 and PP_1179 and PP_5069) or (PP_1177 and PP_1179 and PP_5215).
- ATP C10H12N5O13P3 + DGDP C10H12N5O10P2 ⇌ ADP C10H12N5O10P2 + DGTP C10H12N5O13P3 in the cytosol. Nucleoside-diphosphate kinase (ATP:dGDP) (EC 2.7.4.6), encoded by PP_0849 or PP_1506.
- DGTP C10H12N5O13P3 + H2O → DGMP C10H12N5O7P + H+ + Diphosphate in the cytosol. Nucleoside triphosphate pyrophosphorylase (dgtp) (EC 3.6.1.-, 3.6.1.19, 3.6.1.9), encoded by PP_1657.
- DGMP C10H12N5O7P + H2O → Deoxyguanosine + Phosphate in the cytosol. 5'-nucleotidase (dGMP) (EC 3.1.3.5, 3.1.3.89), encoded by PP_1620.
- DGTP C10H12N5O13P3 + H2O → Deoxyguanosine + Inorganic triphosphate in the cytosol. Nucleoside triphosphate tripolyhydrolase (EC 3.1.5.1), encoded by PP_2102.
- DUMP C9H11N2O8P + 5,10-Methylenetetrahydrofolate → DTMP C10H13N2O8P + 7,8-Dihydrofolate in the cytosol. Thymidylate synthase (EC 2.1.1.45), encoded by PP_5141.
- DTMP C10H13N2O8P + H2O → Phosphate + Thymidine C10H14N2O5 in the cytosol. 5'-nucleotidase (dTMP) (EC 3.1.3.35, 3.1.3.5, 3.1.3.89), encoded by PP_1620.
- ATP C10H12N5O13P3 + DTMP C10H13N2O8P ⇌ ADP C10H12N5O10P2 + DTDP C10H13N2O11P2 in the cytosol. DTMP kinase (EC 2.7.4.12, 2.7.4.13, 2.7.4.9), no gene assigned.
- ATP C10H12N5O13P3 + DTDP C10H13N2O11P2 ⇌ ADP C10H12N5O10P2 + DTTP C10H13N2O14P3 in the cytosol. Nucleoside-diphosphate kinase (ATP:dTDP) (EC 2.7.4.6), encoded by PP_0849 or PP_1506.
- DTTP C10H13N2O14P3 + H2O → DTMP C10H13N2O8P + H+ + Diphosphate in the cytosol. Nucleoside triphosphate pyrophosphorylase (dttp) (EC 3.6.1.19, 3.6.1.9), encoded by PP_0936 or PP_1657.
- ATP C10H12N5O13P3 + AMP C10H12N5O7P ⇌ 2 ADP C10H12N5O10P2 in the cytosol. Adenylate kinase (EC 2.7.4.3), encoded by PP_1506.
- AMP C10H12N5O7P + GTP C10H12N5O14P3 ⇌ ADP C10H12N5O10P2 + GDP C10H12N5O11P2 in the cytosol. Adentylate kinase (GTP) (EC 2.7.4.10, 2.7.4.4), encoded by PP_1506.
- ATP C10H12N5O13P3 → CAMP C10H11N5O6P + Diphosphate in the cytosol. Adenylate cyclase (EC 4.6.1.1), encoded by PP_5222.
- ADPribose C15H21N5O14P2 + H2O → AMP C10H12N5O7P + 2 H+ + Alpha-D-Ribose 5-phosphate in the cytosol. ADPribose diphosphatase (EC 3.6.1.13), encoded by PP_0260 or PP_4919.
- ATP C10H12N5O13P3 + CMP C9H12N3O8P ⇌ ADP C10H12N5O10P2 + CDP C9H12N3O11P2 in the cytosol. Cytidylate kinase (CMP) (EC 2.7.4.14, 2.7.4.25), encoded by PP_1771.
- ATP C10H12N5O13P3 + CDP C9H12N3O11P2 ⇌ ADP C10H12N5O10P2 + CTP C9H12N3O14P3 in the cytosol. Nucleoside-diphosphate kinase (ATP:CDP) (EC 2.7.4.6), encoded by PP_0849 or PP_1506.
- CTP C9H12N3O14P3 + H2O → CDP C9H12N3O11P2 + H+ + Phosphate in the cytosol. Nucleoside-triphosphatase (CTP) (EC 3.6.1.15, 3.6.1.5), encoded by PP_4903.
- CDP C9H12N3O11P2 + Reduced thioredoxin → DCDP C9H12N3O10P2 + H2O + Oxidized thioredoxin in the cytosol. Ribonucleoside-diphosphate reductase (CDP) (EC 1.17.4.1), encoded by (PP_0510 and PP_1177 and PP_1179) or (PP_1177 and PP_1179 and PP_5069) or (PP_1177 and PP_1179 and PP_5215).
- ATP C10H12N5O13P3 + DCMP C9H12N3O7P ⇌ ADP C10H12N5O10P2 + DCDP C9H12N3O10P2 in the cytosol. Cytidylate kinase (dCMP) (EC 2.7.4.13, 2.7.4.14, 2.7.4.25), encoded by PP_1771.
- ATP C10H12N5O13P3 + DCDP C9H12N3O10P2 ⇌ ADP C10H12N5O10P2 + DCTP C9H12N3O13P3 in the cytosol. Nucleoside-diphosphate kinase (ATP:dCDP) (EC 2.7.4.6), encoded by PP_0849 or PP_1506.
- DCTP C9H12N3O13P3 + H2O → DCMP C9H12N3O7P + H+ + Diphosphate in the cytosol. Nucleoside triphosphate pyrophosphorylase (dctp) (EC 3.6.1.12, 3.6.1.65, 3.6.1.9), encoded by PP_1657.
- DCMP C9H12N3O7P + H2O → Deoxycytidine + Phosphate in the cytosol. 5'-nucleotidase (dCMP) (EC 3.1.3.5, 3.1.3.89), encoded by PP_1620.
- DCTP C9H12N3O13P3 + H+ + H2O → DUTP C9H11N2O14P3 + Ammonium in the cytosol. DCTP deaminase (EC 3.5.4.13), encoded by PP_1100.
- CTP C9H12N3O14P3 + H2O → CMP C9H12N3O8P + H+ + Diphosphate in the cytosol. Nucleoside triphosphate pyrophosphorylase (ctp) (EC 3.6.1.65, 3.6.1.8, 3.6.1.9), encoded by PP_1657.
- CMP C9H12N3O8P + H2O → Cytidine + Phosphate in the cytosol. 5'-nucleotidase (CMP) (EC 3.1.3.5, 3.1.3.91), encoded by PP_1620.

Subsystem: Nucleotide Salvage Pathway